1382923.3 (emmamglass/PATHGENN): Alanine, aspartate and glutamate metabolism
Organism: Helicobacter pylori oki154
14 reactions and 14 genes.
The model file names no subsystems; reactions are grouped by the subsystem or pathway that their identifiers have in BiGG, VMH, KEGG or MetaCyc, so a group may be only a fragment of its pathway.
Identifiers like hpye:HPOKI154_03665 are KEGG genes, often of other species, which seem to stand in for this genome's matching genes.

- L-Asparagine + H2O -> NH3 + L-Aspartate in the cytosol. ASNN (EC 3.5.1.1, 3.5.1.38), encoded by hpye:HPOKI154_03665.
- 2-Oxoglutarate + L-Aspartate <-> L-Glutamate + Oxaloacetate in the cytosol. 2-oxoglutarate-glutamate aminotransferase (EC 2.6.1.1), encoded by hpye:HPOKI154_03425.
- NADP + 2 L-Glutamate <-> NADPH + 2-Oxoglutarate + L-Glutamine + H+ in the cytosol. GOGAT (EC 1.4.1.13), encoded by fpe:Ferpe_2010.
- H2O + NADP + L-Glutamate <-> NH3 + NADPH + 2-Oxoglutarate + H+ in the cytosol. Glutamate Dehydrogenase 2 (EC 1.4.1.3, 1.4.1.4), encoded by fpe:Ferpe_2010 or hpye:HPOKI154_05340.
- 2-Oxoglutaramate + H2O <-> NH3 + 2-Oxoglutarate in the cytosol. 2-Oxoglutaramate amidohydrolase (EC 3.5.1.-, 3.5.1.111, 3.5.1.3), encoded by hpye:HPOKI154_01670.
- L-Glutamine + D-fructose-6-phosphate <-> D-Glucosamine phosphate + L-Glutamate in the cytosol. Glucosamine--Fructose-6-Phosphate Aminotransferase (Isomerizing) (EC 2.6.1.16), encoded by hpye:HPOKI154_07670.
- 2 H2O + NADP + 1-Pyrroline-5-carboxylate <-> NADPH + L-Glutamate + H+ in the cytosol. (S)-1-Pyrroline-5-Carboxylate:Nadp+ Oxidoreductase (EC 1.5.1.12), encoded by hpye:HPOKI154_00325.
- 2 H2O + NAD + 1-Pyrroline-5-carboxylate <-> NADH + L-Glutamate + H+ in the cytosol. 1-Pyrroline-5-Carboxylate Dehydrogenase (EC 1.5.1.12), encoded by hpye:HPOKI154_00325.
- ATP + NH3 + L-Glutamate -> ADP + Phosphate + L-Glutamine + H+ in the cytosol. Glutamate-Ammonia Ligase (EC 6.3.1.2), encoded by hpf:HPF30_0812.
- H2O + L-Glutamine -> NH3 + L-Glutamate in the cytosol. GLUN (EC 3.5.1.2, 3.5.1.38, 6.3.5.4), encoded by hpye:HPOKI154_04670 or hpye:HPOKI154_06230 or haxi:HAALTHF_04080n.
- 2-Oxosuccinamate + H2O <-> NH3 + Oxaloacetate in the cytosol. 2-Oxosuccinamate amidohydrolase (EC 3.5.1.-, 3.5.1.3), encoded by hpye:HPOKI154_01670.
- L-Aspartate <-> NH3 + Fumarate in the cytosol. L-Aspartate ammonia-lyase (EC 3.5.1.38, 4.3.1.1), encoded by hpyd:HPOKI128_03095.
- H2O + NAD + L-Alanine <-> NADH + NH3 + Pyruvate + H+ in the cytosol. L-Alanine:NAD+ oxidoreductase (deaminating) (EC 1.4.1.1), encoded by hpye:HPOKI154_07715.
- L-Alanine + Glyoxalate <-> Pyruvate + Glycine in the cytosol. Alanine--Glyoxylate Aminotransferase (EC 2.6.1.44), encoded by psyc:DABAL43B_1131.

Genes: fpe:Ferpe_2010, hpye:HPOKI154_05340, hpye:HPOKI154_03665, hpye:HPOKI154_00325, hpye:HPOKI154_07670, hpye:HPOKI154_07715, psyc:DABAL43B_1131, hpye:HPOKI154_04670, hpye:HPOKI154_06230, haxi:HAALTHF_04080n, hpye:HPOKI154_03425, hpf:HPF30_0812, hpye:HPOKI154_01670, hpyd:HPOKI128_03095